One subsystem of AGORA2 Bacillus cereus AH1134, a genome-scale metabolic model of Bacillus cereus AH1134, version 2.01: 12 reactions and 27 genes.

1. S-Alkyl-L-cysteine S-oxide alkyl-sulfenate-lyase
   S-Alkyl-L-cysteine S-oxide ⇌ 2-aminoacrylic acid + Alkyl sulfenate  (cytosol)
   Genes: BCAH1134_RS19860 or WP_001175818.1 or BCAH1134_RS12780

2. Adenosine phosphosulfate reductase (Menaquinol), EC 1.8.4.8
   Menaquinol 8 + Phosphoadenosine phosphosulfate → 2 H+ + Menaquinone 8 + adenosine 3,5-bismonophosphate(4-) + Sulfite  (cytosol)
   Genes: 405533.4.1075_12.peg

3. Sulfite reductase (ferredoxin), EC 1.8.7.1
   3 Oxidized ferredoxin + 3 H2O + Hydrogen sulfide ⇌ 3 Reduced ferredoxin + 2 H+ + Sulfite  (cytosol)
   Genes: BCAH1134_RS05560

4. sulfite reductase (NADPH2), EC 1.8.1.2
   5 H+ + 3 NADPH + Sulfite → 3 H2O + Hydrogen sulfide + 3 NADP+  (cytosol)
   Genes: 405533.4.2397_15.peg

5. Thiosulfate thiol sulfurtransferase
   2 Reduced glutathione + thiosulfate(2-) ⇌ Oxidized glutathione + Hydrogen sulfide + Sulfite  (cytosol)
   Genes: BCAH1134_RS10415 or WP_000439893.1 or WP_000973759.1 or BCAH1134_RS10250 or WP_001020768.1

6. thiol-containing-reductant:hydroperoxide oxidoreductase
   2 Aryl thiol + Hydroperoxide ⇌ H2O + alcohol + Oxidized thiol-containing reductant (R-S-S-R)  (cytosol)
   Genes: WP_000633710.1 or WP_000924420.1

7. 2-mercaptoethanesulfonate,acetoacetate:NADP+ oxidoreductase
   Acetoacetate + Coenzyme M + NADP+ ⇌ CO2 + NADPH + 2-(2-Oxopropylthio)ethanesulfonate  (cytosol)
   Genes: WP_001288078.1

8. S-Methyl-3-phospho-1-thio-D-glycerate phosphohydrolase
   H2O + S-Methyl-3-phospho-1-thio-D-glycerate ⇌ H+ + S-Methyl-1-thio-D-glycerate + phosphate  (cytosol)
   Genes: WP_001024229.1 or BCAH1134_RS09735 or BCAH1134_RS23210

9. Sulfoacetaldehyde acetyltransferase, EC 2.3.3.15
   phosphate + Sulfoacetaldehyde → Acetyl phosphate + H+ + Sulfite  (cytosol)
   Genes: BCAH1134_RS21445

10. FMN-dependent monooxygenase taurine
   Reduced FMN + O2 + Taurine → Aminoacetaldehyde + FMN + H2O + H+ + Sulfite  (cytosol)
   Genes: BCAH1134_RS22195 or WP_000422257.1 or BCAH1134_RS28180 or WP_000608550.1

11. AMP,sulfite:thioredoxin-disulfide oxidoreductase(adenosine-5-phosphosulfate-forming), EC 1.8.4.10
   H2O + Phosphoadenosine phosphosulfate + Reduced thioredoxin → AMP + 2 H+ + phosphate + Sulfite + Oxidized thioredoxin  (cytosol)
   Genes: BCAH1134_RS05545 and BCAH1134_RS05545

12. Thioredoxin reductase (EC 1.8.1.9)
   H+ + NADPH + Oxidized thioredoxin ⇌ NADP+ + Reduced thioredoxin  (cytosol)
   Genes: BCAH1134_RS00340 or BCAH1134_RS17675 or BCAH1134_RS12925 or BCAH1134_RS13880

Subsystem: Sulfur metabolism